One subsystem of AGORA2 Escherichia coli 2866350, a genome-scale metabolic model of Escherichia coli 2866350, version 2.01: 9 reactions and 8 genes.

1. (S)-3-Hydroxybutanoyl-coa[c] 3-epimerase, EC 5.1.2.3
   (S)-3-hydroxybutanoyl-CoA(4-) <=> (R)-3-hydroxybutanoyl-CoA(4-)  (cytosol)
   Genes: (EC2866350_RS14315 or EC2866350_RS22575) or (EC2866350_RS22575 or EC2866350_RS14315)

2. Acetyl-CoA:acetoacetyl-CoA transferase, reversible, EC 2.8.3.8
   Acetoacetyl-CoA + Acetate <=> Acetoacetate + Acetyl-CoA  (cytosol)
   Genes: EC2866350_RS10940 and EC2866350_RS10940

3. (R)-3-Hydroxybutanoate:NAD+ oxidoreductase, EC 1.1.1.30
   (R)-3-hydroxybutyrate + NAD+ <=> Acetoacetate + H+ + NADH  (cytosol)
   Genes: EC2866350_RS16410

4. Acetyl-CoA:butyrate-CoA transferase, reversible, EC 2.8.3.8
   Acetate + Butanoyl-CoA <=> Acetyl-CoA + Butyrate  (cytosol)
   Genes: EC2866350_RS10940 and EC2866350_RS10940

5. glutaryl-CoA dehydrogenase, EC 1.3.8.6
   FAD + glutaryl-CoA(5-) + H+ => crotonoyl-CoA(4-) + CO2 + FADH2  (cytosol)

6. acyl-CoA dehydrogenase (butanoyl-CoA), EC 1.3.8.1
   crotonoyl-CoA(4-) + H+ + NADH <=> Butanoyl-CoA + NAD+  (cytosol)
   Genes: EC2866350_RS02750

7. malate decarboxylating oxidoreductase (decarboxylating), EC 1.1.1.83
   D-Malate + NAD+ => CO2 + NADH + Pyruvate  (cytosol)
   Genes: EC2866350_RS11520 and EC2866350_RS11520

8. succinate-semialdehyde dehydrogenase (NAD), reversible, EC 1.2.1.16, 1.2.1.24
   H2O + NAD+ + Succinic semialdehyde <=> 2 H+ + NADH + Succinate  (cytosol)
   Genes: EC2866350_RS09920

9. succinate-semialdehyde dehydrogenase (NADP), reversible, EC 1.2.1.16
   H2O + NADP+ + Succinic semialdehyde <=> 2 H+ + NADPH + Succinate  (cytosol)
   Genes: EC2866350_RS15945

Genes: EC2866350_RS14315, EC2866350_RS22575, EC2866350_RS10940, EC2866350_RS02750, EC2866350_RS16410, EC2866350_RS11520, EC2866350_RS09920, EC2866350_RS15945

Subsystem: Butanoate metabolism